Reactions with no subsystem in an organism or community that the file does not name
Subsystem of SRR9220741.asm1 (Gibbons-Lab/2021_microbiome_course_data), a genome-scale metabolic model of an organism or community that the file does not name. It holds 43 reactions and 28 genes.

1. Aryl alcohol dehydrogenase (AALDH)
   NADH + Phenylacetaldehyde ⇌ NAD+ + Phenylethyl alcohol  (cytosol)
   Genes: k141_21_160

2. Phosphomethylpyrimidine synthase (AHMMPS2)
   5-amino-1-(5-phospho-D-ribosyl)imidazole + S-Adenosyl-L-methionine → 4-Amino-2-methyl-5-phosphomethylpyrimidine + Carbon monoxide + 5'-Deoxyadenosine + Formate + H+ + L-Methionine  (cytosol)
   Genes: k141_21_256

3. 4-amino-5-hydroxymethyl-2-methylpyrimidine 5-phosphotransferase (ATP) (AHMMPDPT)
   4-Amino-2-methyl-5-phosphomethylpyrimidine + ATP → 2-Methyl-4-amino-5-hydroxymethylpyrimidine diphosphate + ADP + H+  (cytosol)

4. Biomass reaction (Growth)
   0.000223 10-Formyltetrahydrofolate + 0.513689 L-Alanine + 0.000223 S-Adenosyl-L-methionine + 0.295792 L-Arginine + 0.241055 L-Asparagine + 0.241055 L-Aspartate + 54.1248 ATP + 0.005205 Calcium + 0.005205 Chloride + 0.000576 CoA + 0.0001 Co2+ + 0.133508 CTP + 0.000709 Copper + 0.09158 L-Cysteine + 0.026166 DATP + 0.027017 DCTP + 0.027017 DGTP + 0.026166 DTTP + 0.000223 FAD + 0.006715 Fe2+ + 0.007808 Iron (Fe3+) + 0.26316 L-Glutamine + 0.26316 L-Glutamate + 0.612638 Glycine + 0.215096 GTP + 48.6015 H2O + 0.094738 L-Histidine + 0.290529 L-Isoleucine + 0.195193 Potassium + 0.450531 L-Leucine + 0.343161 L-Lysine + 0.153686 L-Methionine + 0.008675 Magnesium + 0.000223 5,10-Methylenetetrahydrofolate + 0.000691 Manganese + 0.0001 Menaquinol 8 + 0.001831 NAD+ + 0.000447 NADP+ + 0.185265 L-Phenylalanine + 0.221055 L-Proline + 0.000223 Pyridoxal 5'-phosphate + 0.000223 Riboflavin C17H20N4O6 + 0.215792 L-Serine + 0.004338 Sulfate + 0.000223 5,6,7,8-Tetrahydrofolate + 0.000223 Thiamine diphosphate + 0.253687 L-Threonine + 0.056843 L-Tryptophan + 0.137896 L-Tyrosine + 0.1 Undecaprenyl-diphospho-N-acetylmuramoyl-(N-acetylglucosamine)-L-ala-D-glu-meso-2,6-diaminopimeloyl-D-ala-D-ala + 0.144104 UTP + 0.423162 L-Valine + 0.000341 Zinc → 53.95 ADP + 53.95 H+ + 53.9457 Phosphate + 0.773903 Diphosphate  (cytosol)

5. Phosphoribosylaminoimidazole carboxylase (AIRCra)
   5-amino-1-(5-phospho-D-ribosyl)imidazole + ATP + CO2 + H2O → 5-Carboxyamino-1-(5-phospho-D-ribosyl)imidazole + ADP + 2 H+ + Phosphate  (cytosol)
   Genes: k141_38_192

6. Phosphoribosylaminoimidazole carboxymutase (AIRCrb)
   5-Carboxyamino-1-(5-phospho-D-ribosyl)imidazole → 5-amino-1-(5-phospho-D-ribosyl)imidazole-4-carboxylate  (cytosol)
   Genes: k141_38_193

7. Anthranilate synthase (NH3) (ANSN)
   Chorismate + Ammonia → Anthranilate + H2O + Pyruvate  (cytosol)
   Genes: k141_21_79 and k141_25_60

8. Pyruvate acetaldehydetransferase (decarboxylating) (ACLSa_1)
   2 H+ + Pyruvate + Thiamine diphosphate → 2-(alpha-Hydroxyethyl)thiamine diphosphate + CO2  (cytosol)
   Genes: k141_25_275 and k141_25_276

9. 2-aceto-2-hydroxybutanoate synthase (ACHBS2)
   2-(alpha-Hydroxyethyl)thiamine diphosphate + 2-Oxobutanoate → (S)-2-Aceto-2-hydroxybutanoate + H+ + Thiamine diphosphate  (cytosol)
   Genes: k141_25_275 and k141_25_276

10. PDC
   2-(alpha-Hydroxyethyl)thiamine diphosphate ⇌ Acetaldehyde + Thiamine diphosphate  (cytosol)

11. Acetolactate synthase (ACLSb_1)
   2-(alpha-Hydroxyethyl)thiamine diphosphate + Pyruvate → (S)-2-Acetolactate + H+ + Thiamine diphosphate  (cytosol)
   Genes: k141_25_275 and k141_25_276

12. L-asparaginase (ASNN_1)
   L-Asparagine + H2O → L-Aspartate + H+ + Ammonia  (cytosol)
   Genes: k141_7_56

13. CTP synthase (NH3) (CTPS1_2)
   ATP + Ammonia + UTP → ADP + CTP + H+ + Phosphate  (cytosol)
   Genes: k141_21_322

14. Cysteine lyase (nadph) (CYSLY3)
   L-Cysteine + H+ + NADPH → L-Alanine + Hydrogen sulfide + NADP+  (cytosol)
   Genes: k141_21_317
   MetaNetX MNXR97005

15. Diaminohydroxyphosphoribosylaminopyrimidine deaminase (DHPPDA_2)
   2 5 Diamino 6 hydroxy 4 5 phosphoribosylamino pyrimidine + H2O → 5-Amino-6-(5'-phosphoribosylamino)uracil + Ammonia  (cytosol)
   Genes: k141_16_53

16. FGFT
   N2-Formyl-N1-(5-phospho-D-ribosyl)glycinamide + 2 H+ + 5,6,7,8-Tetrahydrofolate → N1-(5-Phospho-D-ribosyl)glycinamide + H2O + 5,10-Methenyltetrahydrofolate  (cytosol)
   Genes: k141_38_176

17. Glutamine synthetase (GLNS_1)
   ATP + L-Glutamate + Ammonia → ADP + L-Glutamine + Phosphate  (cytosol)
   Genes: k141_35_196

18. Glutamyl tRNA synthetase (GLUTRS_2)
   ATP + L-Glutamate + TRNA (Glu) → AMP + L-Glutamyl-tRNA(Glu) + Diphosphate  (cytosol)
   Genes: k141_25_236

19. Glycine oxidase (GOX)
   Glycine + H2O + O2 → Glyoxylate + Hydrogen peroxide + H+ + Ammonia  (cytosol)
   Genes: k141_25_126

20. Glutaredoxin reductase (GRXR), EC 1.8.4.2
   Glutaredoxin (oxidized) + 2 Reduced glutathione → Glutaredoxin (reduced) + Oxidized glutathione  (cytosol)
   MetaNetX MNXR100431

21. Carboxylic acid dissociation (H2CO3D2)
   H+ + Bicarbonate ⇌ Carbonic acid  (cytosol)
   Genes: none (spontaneous)
   MetaNetX MNXR138494

22. Histidinol dehydrogenase (HISTDa_1)
   L-Histidinol + NAD+ → 2 H+ + L-Histidinal + NADH  (cytosol)
   Genes: k141_35_15

23. Histidinal dehydrogenase (HISTDb_1)
   H2O + L-Histidinal + NAD+ → H+ + L-Histidine + NADH  (cytosol)
   Genes: k141_35_15

24. 2C-methyl-D-erythritol 2,4 cyclodiphosphate dehydratase (FRDX) (MECDPDH3_syn)
   2-C-methyl-D-erythritol 2,4-cyclodiphosphate + 2 Reduced ferredoxin + H+ → 2 Oxidized ferredoxin + 1-hydroxy-2-methyl-2-(E)-butenyl 4-diphosphate + H2O  (cytosol)
   Genes: k141_7_71

25. Metb1 (rev) (METB2)
   O Acetyl L homoserine + L-Cysteine ⇌ Acetate + L-Cystathionine + H+  (cytosol)
   Genes: k141_38_11

26. NADH peroxidase (NADHPO), EC 1.11.1.1
   Hydrogen peroxide + H+ + NADH → 2 H2O + NAD+  (cytosol)
   Genes: k141_23_46 or (k141_23_45 and k141_23_46)
   Rhea 18509, 18510; KEGG R00090; MetaNetX MNXR101879

27. Phosphonate hydrogenase (periplasm) (PPTHpp)
   H2O + Phosphonate → Hydrogen + Phosphate  (periplasm)
   Genes: k141_13_6
   Rhea 29451, 29452; MetaNetX MNXR103149

28. Prenyl transferase (PREN)
   Farnesyl diphosphate + 4 Isopentenyl diphosphate → All-trans-Heptaprenyl diphosphate + 4 Diphosphate  (cytosol)
   Genes: k141_35_128

29. Trehalose-6-phosphate glycosidase (T6PGD)
   Phosphate + Alpha,alpha'-Trehalose 6-phosphate → Beta D Glucose 1 phosphate + D-Glucose 6-phosphate  (cytosol)

30. L-threonine deaminase (THRD_L_1)
   L-Threonine → 2-Oxobutanoate + H+ + Ammonia  (cytosol)
   Genes: k141_22_4

31. Tryptophan synthase (TRPS3_1)
   C'-(3-Indolyl)-glycerol 3-phosphate → Glyceraldehyde 3-phosphate + Indole  (cytosol)
   Genes: k141_21_80 and k141_21_81

32. Tryptophan synthase (TRPS2_1)
   Indole + L-Serine ⇌ H2O + L-Tryptophan  (cytosol)
   Genes: k141_21_80 and k141_21_81

33. Aromatic amino acid aminotransferase phenylalanine (araphe3)
   Indolepyruvate + L-Phenylalanine ⇌ Phenylpyruvate + L-Tryptophan  (cytosol)
   Genes: k141_23_32

34. Aromatic amino acid aminotransferase phenylalanine (araphe1)
   4-Methyl-2-oxopentanoate + L-Phenylalanine ⇌ L-Leucine + Phenylpyruvate  (cytosol)
   Genes: k141_23_32

35. Aromatic amino acid aminotransferase tryptophan (aratry1)
   4-Methyl-2-oxopentanoate + L-Tryptophan ⇌ Indolepyruvate + L-Leucine  (cytosol)
   Genes: k141_23_32

36. Aromatic amino acid aminotransferase tryptophan (aratry2)
   (S)-3-Methyl-2-oxopentanoate + L-Tryptophan ⇌ L-Isoleucine + Indolepyruvate  (cytosol)
   Genes: k141_23_32

37. Aromatic amino acid aminotransferase phenylalanine (araphe2)
   (S)-3-Methyl-2-oxopentanoate + L-Phenylalanine ⇌ L-Isoleucine + Phenylpyruvate  (cytosol)
   Genes: k141_23_32

38. Aromatic amino acid aminotransferase tyrosine (aratyr2)
   (S)-3-Methyl-2-oxopentanoate + L-Tyrosine ⇌ 3-(4-Hydroxyphenyl)pyruvate + L-Isoleucine  (cytosol)
   Genes: k141_23_32

39. Aromatic amino acid aminotransferase tyrosine (aratyr1)
   4-Methyl-2-oxopentanoate + L-Tyrosine ⇌ 3-(4-Hydroxyphenyl)pyruvate + L-Leucine  (cytosol)
   Genes: k141_23_32

40. Aromatic amino acid aminotransferase tyrosine (aratyr3)
   Phenylpyruvate + L-Tyrosine ⇌ 3-(4-Hydroxyphenyl)pyruvate + L-Phenylalanine  (cytosol)
   Genes: k141_23_32

41. Aromatic amino acid aminotransferase tyrosine (aratyr4)
   Indolepyruvate + L-Tyrosine ⇌ 3-(4-Hydroxyphenyl)pyruvate + L-Tryptophan  (cytosol)
   Genes: k141_23_32

42. L-phenylalanine oxidoreductase (decarboxylating) (PHEOR)
   O2 + L-Phenylalanine → CO2 + H2O + 2 Phenylacetamide  (cytosol)

43. Amidase (AMID2_1)
   H2O + 2 Phenylacetamide → H+ + Ammonia + Phenylacetic acid  (cytosol)
   Genes: k141_24_51